O-glycan degradation in Campylobacter jejuni subsp jejuni 1213
Subsystem of AGORA2 Campylobacter jejuni subsp jejuni 1213, a genome-scale metabolic model of Campylobacter jejuni subsp jejuni 1213, version 2.01. It holds 4 reactions and 1 gene.

1. GD1b synthase (GD1BS)
   CMP-N-acetyl-beta-neuraminate(2-) + ganglioside GM1 <=> CMP + GD1b + H+  (cytosol)
   Genes: CJE52_RS03590

2. GD2 synthase (GD2S)
   N-Acetyl-D-galactosaminyl-1,4-beta-N-acetylneuraminyl-2,3-alpha-D- galactosyl-1,4-beta-D-glucosylceramide + CMP-N-acetyl-beta-neuraminate(2-) <=> CMP + GD2 + H+  (cytosol)
   Genes: CJE52_RS03590

3. GQ1 synthase (GQ1S)
   CMP-N-acetyl-beta-neuraminate(2-) + GT1a <=> CMP + GQ1 + H+  (cytosol)
   Genes: CJE52_RS03590

4. GT1b synthase (GT1BS)
   CMP-N-acetyl-beta-neuraminate(2-) + N-acetylneuraminosyl-D-galactosyl-N-acetyl-D-galactosaminyl-(N-acetylneuraminosyl)-D-galactosyl-D-glucosylceramide dianion <=> CMP + GT1b + H+  (cytosol)
   Genes: CJE52_RS03590